Lysine biosynthesis in Staphylococcus aureus subsp. aureus 11819-97
Subsystem of Path2Models BMID000000142212, a genome-scale metabolic model of Staphylococcus aureus subsp. aureus 11819-97. It holds 14 reactions and 15 genes.
The model assigns no subsystems; reactions are grouped by the KEGG pathway of their KEGG reaction, so a group may be only a fragment of its pathway. Arrows are two-way because the pipeline did not curate directions.

1. ATP:L-aspartate 4-phosphotransferase (MNXR861_i), EC 2.7.2.4
   ATP + L-aspartate(1-) <-> 4-phosphonato-L-aspartic acid(2-) + ADP  (intracellular)
   Genes: MS7_1286 or MS7_1349
   KEGG R00480

2. L-Aspartate-4-semialdehyde:NADP+ oxidoreductase (phosphorylating) (MNXR832_i), EC 1.2.1.11
   H(+) + 4-phosphonato-L-aspartic acid(2-) + NADPH <-> L-aspartate 4-semialdehyde + NADP(+) + phosphate  (intracellular)
   Genes: MS7_1350
   KEGG R02291

3. L-Homoserine:NAD+ oxidoreductase (MNXR3044_i), EC 1.1.1.3
   H(+) + NADH(2-) + L-aspartate 4-semialdehyde <-> L-homoserine zwitterion + NAD(+)  (intracellular)
   Genes: MS7_1287
   KEGG R01773

4. L-homoserine:NADP+ oxidoreductase (MNXR3045_i), EC 1.1.1.3
   H(+) + L-aspartate 4-semialdehyde + NADPH <-> L-homoserine zwitterion + NADP(+)  (intracellular)
   Genes: MS7_1287
   KEGG R01775

5. 2,3,4,5-Tetrahydrodipicolinate:NADP+ oxidoreductase (MNXR1556_i), EC 1.3.1.26
   H(+) + NADPH + (S)-2,3-dihydrodipicolinate <-> (S)-2,3,4,5-tetrahydrodipicolinate(2-) + NADP(+)  (intracellular)
   Genes: MS7_1352
   KEGG R04199

6. LysW-gamma-L-alpha-aminoadipate 6-semialdehyde:NADP+ 6-oxidoreductase (phosphorylating) (MNXR19007_i), EC 1.2.1.-
   H(+) + LysW-gamma-L-alpha-aminoadipyl 6-phosphate + NADPH <-> 2 H(+) + LysW-gamma-L-alpha-aminoadipate 6-semialdehyde + NADP(+) + phosphate  (intracellular)
   Genes: MS7_1015
   KEGG R09777

7. 2,3,4,5-Tetrahydrodipicolinate:NAD+ oxidoreductase (MNXR15595_i), EC 1.3.1.26
   H(+) + NADH(2-) + (S)-2,3-dihydrodipicolinate <-> (S)-2,3,4,5-tetrahydrodipicolinate(2-) + NAD(+)  (intracellular)
   Genes: MS7_1352
   KEGG R04198

8. Acetyl-CoA:L-2,3,4,5-tetrahydrodipicolinate N2-acetyltransferase (MNXR7835_i), EC 2.3.1.89
   H2O + acetyl-CoA(4-) + (S)-2,3,4,5-tetrahydrodipicolinate(2-) <-> CoA + (S)-2-acetamido-6-oxopimelate(2-)  (intracellular)
   Genes: MS7_1353
   KEGG R04364

9. R04467 (MNXR36038_i), EC 2.6.1.-
   (S)-2-acetamido-6-oxopimelate(2-) + L-glutamate <-> N-acetyl-LL-2,6-diaminopimelate(1-) + 2-oxoglutarate  (intracellular)
   Genes: MS7_1007
   KEGG R04467

10. L-aspartate-4-semialdehyde hydro-lyase [adding pyruvate and cyclizing; (2S,4S)-4-hydroxy-2,3,4,5-tetrahydrodipicolinate-forming] (MNXR61396_i), EC 4.3.3.-, 4.3.3.7
   pyruvate + L-aspartate 4-semialdehyde <-> H(+) + H2O + (4S)-4-hydroxy-2,3,4,5-tetrahydro-(2S)-dipicolinate  (intracellular)
   Genes: MS7_1351
   KEGG R10147

11. UDP-N-acetylmuramoyl-L-alanyl-D-glutamyl-meso-2,6-diaminoheptanedioate:D-alanyl-D-alanine ligase(ADP-forming) (MNXR5251_i), EC 6.3.2.10, 6.3.2.15
   H(+) + UDP-N-acetylmuramoyl-L-alanyl-D-glutamyl-6-carboxy-L-lysyl-D-alanyl-D-alanine + ADP + phosphate <-> UDP-N-acetylmuramoyl-L-alanyl-D-gamma-glutamyl-meso-2,6-diaminoheptanedioate(4-) + ATP + D-alanyl-D-alanine  (intracellular)
   Genes: MS7_2098
   KEGG R04617

12. N-Succinyl-LL-2,6-diaminoheptanedioate amidohydrolase (MNXR4792_i), EC 3.5.1.18
   succinate(2-) + (2S,6S)-2,6-diaminopimelic acid dizwitterion <-> N-(3-carboxylatopropionyl)-LL-2,6-diaminopimelate(2-) + H2O  (intracellular)
   Genes: MS7_1757 or MS7_2038
   KEGG R02734

13. meso-2,6-diaminoheptanedioate carboxy-lyase (L-lysine-forming) (MNXR1430_i), EC 4.1.1.20
   H(+) + meso-2,6-diaminopimelic acid dizwitterion <-> CO(2) + L-lysinium(1+)  (intracellular)
   Genes: MS7_0115 or MS7_1356
   KEGG R00451

14. 2-Hydroxybutane-1,2,4-tricarboxylate hydro-lyase (MNXR3441_i), EC 4.2.1.114, 4.2.1.36, 4.2.1.79
   H2O + but-1-ene-1,2,4-tricarboxylate <-> (2R)-homocitrate  (intracellular)
   Genes: MS7_1308
   KEGG R03444